Cardiolipin Biosynthesis CL(i-12:0/i-16:0/i-13:0/i-15:0) (SMP0052489, PW053397)

Organism: Homo sapiens
Category: Disease

Summary:
Cardiolipin (CL) is an important component of the inner mitochondrial membrane where it constitutes about 20% of the total lipid composition. It is essential for the optimal function of numerous enzymes that are involved in mitochondrial energy metabolism. (Wikipedia) Cardiolipin biosynthesis occurs mainly in the mitochondria, but there also exists an alternative synthesis route for CDP-diacylglycerol that takes place in the endoplasmic reticulum. This second route may supplement this pathway. All membrane-localized enzymes are coloured dark green in the image. First, dihydroxyacetone phosphate (or glycerone phosphate) from glycolysis is used by the cytosolic enzyme glycerol-3-phosphate dehydrogenase [NAD(+)] to synthesize sn-glycerol 3-phosphate. Second, the mitochondrial outer membrane enzyme glycerol-3-phosphate acyltransferase esterifies an acyl-group to the sn-1 position of sn-glycerol 3-phosphate to form 1-acyl-sn-glycerol 3-phosphate (lysophosphatidic acid or LPA). Third, the enzyme 1-acyl-sn-glycerol-3-phosphate acyltransferase converts LPA into phosphatidic acid (PA or 1,2-diacyl-sn-glycerol 3-phosphate) by esterifying an acyl-group to the sn-2 position of the glycerol backbone. PA is then transferred to the inner mitochondrial membrane to continue cardiolipin synthesis. Fourth, magnesium-dependent phosphatidate cytidylyltransferase catalyzes the conversion of PA into CDP-diacylglycerol. Fifth, CDP-diacylglycerol--glycerol-3-phosphate 3-phosphatidyltransferase synthesizes phosphatidylglycerophosphate (PGP). Sixth, phosphatidylglycerophosphatase and protein-tyrosine phosphatase dephosphorylates PGP to form phosphatidylglycerol (PG). Last, cardiolipin synthase catalyzes the synthesis of cardiolipin by transferring a phosphatidyl group from a second CDP-diacylglycerol to PG. It requires a divalent metal cation cofactor. Newly synthesized cardiolipins undergo remodeling, a process carried out by the enzyme tafazzin. A mutated tafazzin gene disrupts this post-synthetic remodeling and causes Barth syndrome (BTHS), an X-linked human disease (PMID: 16973164). BTHS patients seem to lack acyl specificity and consequently, many potential cardiolipin species can exist (PMID: 16226238).

Proteins:
Phosphatidate cytidylyltransferase 2 (CDS2, O95674); Cardiolipin synthase (CRLS1, Q9UJA2); CDP-diacylglycerol--glycerol-3-phosphate 3-phosphatidyltransferase, mitochondrial (PGS1, Q32NB8); Glycerol-3-phosphate acyltransferase 1, mitochondrial (GPAM, Q9HCL2); Glycerol-3-phosphate dehydrogenase [NAD(+)], cytoplasmic (GPD1, P21695); Phosphatidylglycerophosphatase and protein-tyrosine phosphatase 1 (PTPMT1, Q8WUK0); 1-acyl-sn-glycerol-3-phosphate acyltransferase epsilon (AGPAT5, Q9NUQ2)

Metabolites:
CDP-DG(i-12:0/i-16:0); CDP-DG(i-13:0/i-15:0); CL(i-12:0/i-16:0/i-13:0/i-15:0); Coenzyme A; Cytidine monophosphate; Cytidine triphosphate; Dihydroxyacetone phosphate; Glycerol 3-phosphate; Hydrogen Ion; Isododecanoyl-CoA; Isohexadecanoyl-CoA; LPA(i-12:0/0:0); NAD; NADH; PA(i-12:0/i-16:0); PG(i-12:0/i-16:0); PGP(i-12:0/i-16:0); Phosphate; Pyrophosphate; Water

Steps:
1. NADH + Dihydroxyacetone phosphate + Hydrogen Ion => NAD + Glycerol 3-phosphate; enzyme: Glycerol-3-phosphate dehydrogenase [NAD(+)], cytoplasmic (GPD1)
2. Isododecanoyl-CoA + Glycerol 3-phosphate => Coenzyme A + LPA(i-12:0/0:0); enzyme: Glycerol-3-phosphate acyltransferase 1, mitochondrial (GPAM)
3. LPA(i-12:0/0:0) + Isohexadecanoyl-CoA => Coenzyme A + PA(i-12:0/i-16:0); enzyme: 1-acyl-sn-glycerol-3-phosphate acyltransferase epsilon (AGPAT5)
4. Cytidine triphosphate + PA(i-12:0/i-16:0) => CDP-DG(i-12:0/i-16:0) + Pyrophosphate; enzyme: Phosphatidate cytidylyltransferase 2 (CDS2); EC 2.7.7.41
5. CDP-DG(i-12:0/i-16:0) + Glycerol 3-phosphate => Cytidine monophosphate + PGP(i-12:0/i-16:0); enzyme: CDP-diacylglycerol--glycerol-3-phosphate 3-phosphatidyltransferase, mitochondrial (PGS1); EC 2.7.8.5
6. Water + PGP(i-12:0/i-16:0) => PG(i-12:0/i-16:0) + Phosphate; enzyme: Phosphatidylglycerophosphatase and protein-tyrosine phosphatase 1 (PTPMT1)
7. CDP-DG(i-13:0/i-15:0) + PG(i-12:0/i-16:0) => Cytidine monophosphate + CL(i-12:0/i-16:0/i-13:0/i-15:0); enzyme: Cardiolipin synthase (CRLS1)

Linked pathways:
Glycolysis via Dihydroxyacetone phosphate

References:
PMID 16678169, PMID 21173190, PMID 22409430, PMID 18238778, PMID 16460752, PMID 24549054, PMID 7772607, PMID 14702039, PMID 17974005